A KEGG organism pathway
Organism: Shigella sp. PIB (Prokaryotes > Bacteria > Enterobacteria > Shigella)
Genes are placed on KEGG's reference pathway by orthology. The organism may not use every step.
Only part of this genome's gene assignments is listed here.

[Reaction sequence 1]
(1) D-Galactose <=> alpha-D-Galactose (R10619, EC 5.1.3.3). Catalysed by aldose 1-epimerase: galM (LXH19_15110).
(2) alpha-D-Galactose => alpha-D-Galactose 1-phosphate. ATP + alpha-D-Galactose <=> ADP + alpha-D-Galactose 1-phosphate (R01092, EC 2.7.1.6). Catalysed by galactokinase: galK (LXH19_15105).
(3) alpha-D-Galactose 1-phosphate + UDP-glucose <=> UDP-alpha-D-galactose + D-Glucose 1-phosphate. UDP-glucose + alpha-D-Galactose 1-phosphate <=> D-Glucose 1-phosphate + UDP-alpha-D-galactose (R00955, EC 2.7.7.12). Catalysed by UDPglucose--hexose-1-phosphate uridylyltransferase: galT (LXH19_15100).
(4) UDP-alpha-D-galactose <=> UDP-glucose. UDP-glucose <=> UDP-alpha-D-galactose (R00291, EC 5.1.3.2). Catalysed by UDP-glucose 4-epimerase: galE (LXH19_15095).

[Reaction sequence 2]
(1) D-Galactonate => 2-Dehydro-3-deoxy-D-galactonate. D-Galactonate <=> 2-Dehydro-3-deoxy-D-galactonate + H2O (R03033, EC 4.2.1.6). Catalysed by galactonate dehydratase: dgoD (LXH19_00055).
(2) 2-Dehydro-3-deoxy-D-galactonate => 2-Dehydro-3-deoxy-6-phospho-D-galactonate. ATP + 2-Dehydro-3-deoxy-D-galactonate <=> ADP + 2-Dehydro-3-deoxy-6-phospho-D-galactonate (R03387, EC 2.7.1.58). Catalysed by 2-dehydro-3-deoxygalactonokinase: dgoK (LXH19_00045).
(3) 2-Dehydro-3-deoxy-6-phospho-D-galactonate => D-Glyceraldehyde 3-phosphate. 2-Dehydro-3-deoxy-6-phospho-D-galactonate <=> Pyruvate + D-Glyceraldehyde 3-phosphate (R01064, EC 4.1.2.21). Catalysed by 2-dehydro-3-deoxyphosphogalactonate aldolase: dgoA (LXH19_00050).
(4) D-Glyceraldehyde 3-phosphate => 3-Phospho-D-glyceroyl phosphate. D-Glyceraldehyde 3-phosphate + Orthophosphate + NAD+ <=> 3-Phospho-D-glyceroyl phosphate + NADH + H+ (R01061, EC 1.2.1.12). Catalysed by glyceraldehyde 3-phosphate dehydrogenase (phosphorylating): gapA (LXH19_10070), gap (LXH19_11790).
(5) 3-Phospho-D-glyceroyl phosphate => 3-Phospho-D-glycerate. ATP + 3-Phospho-D-glycerate <=> ADP + 3-Phospho-D-glyceroyl phosphate (R01512, EC 2.7.2.3). Catalysed by phosphoglycerate kinase: pgk (LXH19_04205).

[Further reactions]
D-Tagatose 6-phosphate <=> D-Tagatose 1,6-bisphosphate. D-Tagatose 6-phosphate + ATP <=> D-Tagatose 1,6-bisphosphate + ADP (R03236, EC 2.7.1.11). Catalysed by 6-phosphofructokinase 1: pfkA (LXH19_21280); 6-phosphofructokinase 2: pfkB (LXH19_10350).
D-Tagatose 1,6-bisphosphate <=> Glycerone phosphate + D-Glyceraldehyde 3-phosphate (R01069, EC 4.1.2.40). Catalysed by tagatose 1,6-diphosphate aldolase GatY/KbaY: kbaY (LXH19_03010), gatY (LXH19_08585); D-tagatose-1,6-bisphosphate aldolase subunit GatZ/KbaZ: kbaZ (LXH19_03045), gatZ (LXH19_08590).
D-Tagatose 6-phosphate <=> D-Tagatose 1,6-bisphosphate. CTP + D-Tagatose 6-phosphate <=> CDP + D-Tagatose 1,6-bisphosphate (R03237, EC 2.7.1.11). Catalysed by 6-phosphofructokinase 1: pfkA; 6-phosphofructokinase 2: pfkB.
D-Tagatose 6-phosphate <=> D-Tagatose 1,6-bisphosphate. UTP + D-Tagatose 6-phosphate <=> UDP + D-Tagatose 1,6-bisphosphate (R03238, EC 2.7.1.11). Catalysed by 6-phosphofructokinase 1: pfkA; 6-phosphofructokinase 2: pfkB.
D-Tagatose 6-phosphate <=> D-Tagatose 1,6-bisphosphate. ITP + D-Tagatose 6-phosphate <=> IDP + D-Tagatose 1,6-bisphosphate (R03239, EC 2.7.1.11). Catalysed by 6-phosphofructokinase 1: pfkA; 6-phosphofructokinase 2: pfkB.
Galactitol => Galactitol 1-phosphate. Galactitol + Protein N(pi)-phospho-L-histidine <=> Galactitol 1-phosphate + Protein histidine (R05570, EC 2.7.1.200). Catalysed by galactitol PTS system EIIA component: gatA (LXH19_08595); galactitol PTS system EIIB component: gatB (LXH19_08600).
Galactitol 1-phosphate => D-Tagatose 6-phosphate. Galactitol 1-phosphate + NAD+ <=> D-Tagatose 6-phosphate + NADH + H+ (R05571, EC 1.1.1.251). Catalysed by galactitol-1-phosphate 5-dehydrogenase: gatD (LXH19_08610).
D-Galactose <=> D-Tagatose (R13545, EC 5.3.1.4). Catalysed by L-arabinose isomerase: araA (LXH19_18475).
Lactose => alpha-D-Glucose + D-Galactose. Lactose + H2O <=> alpha-D-Glucose + D-Galactose (R01678, EC 3.2.1.23). Catalysed by beta-galactosidase: lacZ (LXH19_16985); evolved beta-galactosidase subunit alpha: ebgA (LXH19_03310).
alpha-D-Glucose <=> alpha-D-Glucose 6-phosphate. ATP + alpha-D-Glucose <=> ADP + alpha-D-Glucose 6-phosphate (R01786, EC 2.7.1.2). Catalysed by glucokinase: glk (LXH19_07120).
Galactan => D-Galactose. Galactan + H2O <=> D-Galactose + Galactan (R01105, EC 3.2.1.23). Catalysed by beta-galactosidase: lacZ.
alpha-D-Galactosyl-(1->3)-1D-myo-inositol <=> D-Galactose + myo-Inositol. alpha-D-Galactosyl-(1->3)-1D-myo-inositol + H2O <=> myo-Inositol + D-Galactose (R01194, EC 3.2.1.22). Catalysed by alpha-galactosidase: melA (LXH19_20245).
Raffinose => Sucrose. Raffinose + H2O <=> D-Galactose + Sucrose (R01103, EC 3.2.1.22). Catalysed by alpha-galactosidase: melA.
Sucrose => D-Glucose + D-Fructose. Sucrose + H2O <=> D-Fructose + D-Glucose (R00801, EC 3.2.1.20, 3.2.1.26). Catalysed by alpha-glucosidase: malZ (LXH19_16720); beta-fructofuranosidase: cscA (LXH19_07250).
Raffinose => Melibiose. Raffinose + H2O <=> Melibiose + D-Fructose (R02410, EC 3.2.1.26). Catalysed by beta-fructofuranosidase: cscA.
Melibiose => D-Galactose + D-Glucose. Melibiose + H2O <=> D-Galactose + D-Glucose (R01101, EC 3.2.1.22). Catalysed by alpha-galactosidase: melA.
Stachyose => D-Galactose + Raffinose. Stachyose + H2O <=> Raffinose + D-Galactose (R03634, EC 3.2.1.22). Catalysed by alpha-galactosidase: melA.
Stachyose => D-Gal alpha 1->6D-Gal alpha 1->6D-Glucose. Stachyose + H2O <=> D-Gal alpha 1->6D-Gal alpha 1->6D-Glucose + D-Fructose (R03635, EC 3.2.1.26). Catalysed by beta-fructofuranosidase: cscA.
D-Gal alpha 1->6D-Gal alpha 1->6D-Glucose => Melibiose + D-Galactose. D-Gal alpha 1->6D-Gal alpha 1->6D-Glucose + H2O <=> D-Galactose + Melibiose (R05549, EC 3.2.1.22). Catalysed by alpha-galactosidase: melA.
D-Glucose 1-phosphate <=> UDP-glucose. UTP + D-Glucose 1-phosphate <=> Diphosphate + UDP-glucose (R00289, EC 2.7.7.9). Catalysed by UTP--glucose-1-phosphate uridylyltransferase: galF (LXH19_08840), galU (LXH19_12550).
D-Glucose 1-phosphate <=> alpha-D-Glucose 6-phosphate (R00959, EC 5.4.2.2). Catalysed by phosphoglucomutase: pgm (LXH19_15465).
3-beta-D-Galactosyl-sn-glycerol <=> Glycerol + D-Galactose. 3-beta-D-Galactosyl-sn-glycerol + H2O <=> D-Galactose + Glycerol (R01104, EC 3.2.1.22). Catalysed by alpha-galactosidase: melA.
Epimelibiose <=> D-Mannose + D-Galactose. Epimelibiose + H2O <=> D-Mannose + D-Galactose (R01329, EC 3.2.1.22). Catalysed by alpha-galactosidase: melA.
Melibiitol <=> D-Sorbitol + D-Galactose. Melibiitol + H2O <=> D-Sorbitol + D-Galactose (R02926, EC 3.2.1.22). Catalysed by alpha-galactosidase: melA.
N-Acetyl-D-galactosamine => N-Acetyl-D-galactosamine 6-phosphate. N-Acetyl-D-galactosamine + Protein N(pi)-phospho-L-histidine <=> N-Acetyl-D-galactosamine 6-phosphate + Protein histidine (R08366, EC 2.7.1.-). Catalysed by N-acetylgalactosamine PTS system EIIB component: agaV (LXH19_03040).
N-Acetyl-D-galactosamine 6-phosphate => D-Galactosamine 6-phosphate. N-Acetyl-D-galactosamine 6-phosphate + H2O <=> D-Galactosamine 6-phosphate + Acetate (R05168, EC 3.5.1.-). Catalysed by N-acetylgalactosamine-6-phosphate deacetylase: nagA (LXH19_03020).
D-Galactosamine => D-Galactosamine 6-phosphate. D-Galactosamine + Protein N(pi)-phospho-L-histidine <=> D-Galactosamine 6-phosphate + Protein histidine (R08367, EC 2.7.1.-). Catalysed by galactosamine PTS system EIIB component: agaB (LXH19_03005); galactosamine PTS system EIIC component: agaC (LXH19_03000); galactosamine PTS system EIID component: agaD (LXH19_02995).

The pathway described above: Galactose metabolism - Shigella sp. PIB
KEGG pathway shig00052
Class: Metabolism > Carbohydrate metabolism

[Modules complete in this genome]
Galactonate degradation, De Ley-Doudoroff pathway, galactonate => glycerate-3P (M00552)
Galactose degradation, Leloir pathway, galactose => alpha-D-glucose-1P (M00632)
UDP-Gal biosynthesis, Gal => UDP-Gal (M00554)
